One subsystem of ecoli_k12_genome (kshitijtandon/fisabio-gapseq-workshop), a genome-scale metabolic model of an organism or community that the file does not name: 7 reactions and 3 genes.

1. L-Cysteine hydrogen-sulfide-lyase (deaminating; pyruvate-forming), EC 4.4.1.13, 4.4.1.6, 4.4.1.8
   H2O + L-Cysteine -> H+ + Pyruvate + NH3 + H2S  (cytosol)
   Genes: NP_416139.1 or NP_417481.1 or NP_418374.1

2. L-Cystine L-Cysteine-lyase (deaminating), EC 4.4.1.13, 4.4.1.6, 4.4.1.8
   H2O + L-Cystine <-> Pyruvate + NH3 + Thiocysteine  (cytosol)
   Genes: NP_416139.1 or NP_417481.1 or NP_418374.1

3. Cystathionine L-homocysteine-lyase (deaminating), EC 4.4.1.13, 4.4.1.6, 4.4.1.8
   H2O + Cystathionine -> Pyruvate + NH3 + Homocysteine  (cytosol)
   Genes: NP_416139.1 or NP_417481.1 or NP_418374.1

4. Selenocystathionine L-homocysteine-lyase (deaminating), EC 4.4.1.13, 4.4.1.6, 4.4.1.8
   H2O + Selenocystathionine -> Pyruvate + NH3 + Selenohomocysteine  (cytosol)
   Genes: NP_416139.1 or NP_417481.1 or NP_418374.1

5. S-Alkyl-L-cysteine alkylthiol-lyase (deaminating), EC 4.4.1.13, 4.4.1.6, 4.4.1.8
   H2O + H+ + S-Alkyl-L-cysteine -> Pyruvate + NH3 + Alkyl thiol  (cytosol)
   Genes: NP_416139.1 or NP_417481.1 or NP_418374.1

6. RS-CH2-CH(NH3+)COO- thiol-lyase (deaminating), EC 4.4.1.13, 4.4.1.6, 4.4.1.8
   H2O + H+ + S-Aryl-L-cysteine -> Pyruvate + NH3 + RSH  (cytosol)
   Genes: NP_416139.1 or NP_417481.1 or NP_418374.1

7. L-cystathionine L-homocysteine-lyase (deaminating; pyruvate-forming), EC 4.4.1.13, 4.4.1.6, 4.4.1.8
   H2O + (2R)-2-azaniumyl-4-{[(2R)-2-azaniumyl-2-carboxylatoethyl]sulfanyl}butanoate -> Pyruvate + NH3 + Homocysteine  (cytosol)
   Genes: NP_416139.1 or NP_417481.1 or NP_418374.1

Genes: NP_416139.1, NP_417481.1, NP_418374.1

Subsystem: S-(6-hydroxy-4-methylhexan-4-yl)-L-cysteinylglycine degradation